One subsystem of AGORA2 Staphylococcus aureus subsp aureus IS 189, a genome-scale metabolic model of Staphylococcus aureus subsp aureus IS 189, version 2.01: 6 reactions and 4 genes.

reaction | equation | compartment | EC | gene rule | PMID
(5-Glutamyl)-peptide:amino-acid 5-glutamyltransferase | L-3-Cyanoalanine + L-glutamate + proton <-> gamma-Glutamyl-beta-cyanoalanine + Water | cytosol | 2.3.2.2 | IS189_0511 | -
(5-Glutamyl)-peptide:amino-acid 5-glutamyltransferase | L-3-Cyanoalanine + L-glutamate + 2 proton -> gamma-Glutamyl-3-aminopropiononitrile + Carbon dioxide + Water | cytosol | 2.3.2.2 | IS189_0511 | -
Alanyl Aminopeptidase (Cys-Gly) | L-cysteinylglycine + Water -> L-cysteine + Glycine | cytosol | 3.4.11.1, 3.4.11.2, 3.4.11.23, 3.4.13.-, 3.4.13.18 | IS189_2300 or IS189_0904 or IS189_1183 | -
Gamma-Glutamylcysteine Synthetase | ATP + L-cysteine + L-glutamate -> ADP + gamma-L-Glutamyl-L-cysteine + proton + hydrogenphosphate | cytosol | 6.3.2.2 | - | -
Glutathione Synthetase | ATP + gamma-L-Glutamyl-L-cysteine + Glycine -> ADP + Reduced glutathione + proton + hydrogenphosphate | cytosol | 6.3.2.3 | - | -
Gamma-glutamyltransferase | L-cysteinylglycine + L-glutamate -> Reduced glutathione + Water | cytosol | 2.3.2.2 | IS189_0511 | -

Subsystem: Glutathione metabolism